One subsystem of iCZ946 (ecunha1996/model_analysis), a genome-scale metabolic model of an organism or community that the file does not name: 11 reactions and 5 genes.

1. citalopram demethylase, EC 1.14.14.1
   Citalopram + O2 => Demethylcitalopram + Formate + H+  (cytoplasm)
   Genes: genemark_Scaffold_2976-abinit-gene-0.2

2. demethylcitalopram demethylase, EC 1.14.14.1
   Demethylcitalopram + O2 => Didemethylcitalopram + Formate + H+  (cytoplasm)
   Genes: genemark_Scaffold_2976-abinit-gene-0.3

3. didemethylcitalopram:oxygen oxidoreductase (deaminating), EC 1.4.3.4
   Didemethylcitalopram + H2O + O2 => Citalopram aldehyde + Hydrogen peroxide + Ammonium  (cytoplasm)
   Genes: maker_Scaffold_228-augustus-gene-0.53

4. citalopram aldehyde:oxygen oxidoreductase, EC 1.2.3.1
   Citalopram aldehyde + H2O + O2 => Citalopram propionic acid + H+ + Hydrogen peroxide  (cytoplasm)

5. demethylcitalopram:oxygen oxidoreductase (deaminating), EC 1.4.3.4
   Demethylcitalopram + H2O + O2 => Citalopram aldehyde + Hydrogen peroxide + Methylamine  (cytoplasm)
   Genes: (maker_Scaffold_732-augustus-gene-0.46) or (maker_Scaffold_228-augustus-gene-0.53)

6. citalopram monooxygenase, EC 1.14.14.1
   Citalopram + NADH + O2 => Citalopram N-oxide + H2O + NAD+  (cytoplasm)
   Genes: genemark_Scaffold_2976-abinit-gene-0.2

7. citalopram:oxygen oxidoreductase (deaminating), EC 1.4.3.4
   Citalopram + H2O + O2 => Citalopram aldehyde + dimethylamine + Hydrogen peroxide  (cytoplasm)
   Genes: maker_Scaffold_228-augustus-gene-0.53

8. lidocaine amidohydrolase, EC 3.1.1.1
   H2O + Lidocaine => 2,6-Dimethylaniline + N,N-Diethylglycine + H+  (extracellular)
   Genes: genemark_Scaffold_64-abinit-gene-0.49

9. lidocaine demethylase, EC 1.14.14.1
   Lidocaine + 2 O2 => 2 Formate + 2 H+ + Monoethylglycinexylidide  (cytoplasm)
   Genes: genemark_Scaffold_2976-abinit-gene-0.2

10. lidocaine monooxygenase, EC 1.14.14.1
   H+ + Lidocaine + NADPH + O2 => 3-Hydroxylidocaine + H2O + NADP+  (cytoplasm)
   Genes: genemark_Scaffold_2976-abinit-gene-0.2

11. monoethylglycinexylidide amidohydrolase, EC 3.1.1.1
   H2O + Monoethylglycinexylidide => 2,6-Dimethylaniline + N-Ethylglycine + H+  (extracellular)
   Genes: genemark_Scaffold_64-abinit-gene-0.49

Subsystem: Drug metabolism - cytochrome P450